One subsystem of KB1 (AGStecher/OMM12-Resource), a genome-scale metabolic model of Enterococcus faecalis: 6 reactions and 5 genes.

1. ATP:shikimate 3-phosphotransferase, EC 2.7.1.71
   ATP + Shikimate -> H+ + ADP + 3-phosphoshikimate  (cytosol)
   Genes: QQR12189_1

2. Phosphoenolpyruvate:3-phosphoshikimate 5-O-(1-carboxyvinyl)-transferase, EC 2.5.1.19
   Phosphoenolpyruvate + 3-phosphoshikimate <-> Phosphate + 5-O--1-Carboxyvinyl-3-phosphoshikimate  (cytosol)
   Genes: QQR12188_1

3. 5-O-(1-Carboxyvinyl)-3-phosphoshikimate phosphate-lyase (chorismate-forming), EC 4.2.3.5, 4.6.1.4
   5-O--1-Carboxyvinyl-3-phosphoshikimate -> Phosphate + Chorismate  (cytosol)
   Genes: QQR12186_1

4. Shikimate:NADP+ 3-oxidoreductase, EC 1.1.1.282
   NADP + Shikimate <-> H+ + NADPH + 3-Dehydroshikimate  (cytosol)
   Genes: QQR12183_1

5. Shikimate:NADP+ 5-oxidoreductase, EC 1.1.1.25
   NADP + Shikimate <-> H+ + NADPH + 5-Dehydroshikimate  (cytosol)
   Genes: QQR12183_1

6. 3-Dehydroquinate hydro-lyase, EC 4.2.1.10
   5-Dehydroquinate -> H2O + 3-Dehydroshikimate  (cytosol)
   Genes: QQR13407_1

Subsystem: chorismate biosynthesis from 3-dehydroquinate